One subsystem of Pseudomonas putida KT2440 SEED model (ModelSEED/ProjectNotebooks), a genome-scale metabolic model of Pseudomonas putida KT2440: 8 reactions and 10 genes.

1. D-Glucose-6-phosphate ketol-isomerase, EC 5.3.1.9
   D-glucose-6-phosphate ⇌ D-fructose-6-phosphate  (cytosol)
   Genes: (peg.1793) or (peg.4640)

2. L-Glutamine:D-fructose-6-phosphate aminotransferase (hexose, EC 2.6.1.16
   L-Glutamine + D-fructose-6-phosphate ⇌ L-Glutamate + D-Glucosamine phosphate  (cytosol)
   Genes: peg.5339

3. beta-D-Glucose 6-phosphate ketol-isomerase, EC 5.3.1.9
   beta-D-Glucose 6-phosphate ⇌ D-fructose-6-phosphate  (cytosol)
   Genes: (peg.1793) or (peg.4640)

4. D-Glucose-6-phosphate:NADP+ 1-oxoreductase, EC 1.1.1.49
   NADP + D-glucose-6-phosphate ⇌ NADPH + H+ + 6-phospho-D-glucono-1-5-lactone  (cytosol)
   Genes: (peg.1013) or (peg.3998) or (peg.5282)

5. D-Fructose-1,6-bisphosphate D-glyceraldehyde-3-phosphate-lyase, EC 4.1.2.13
   D-fructose-1,6-bisphosphate ⇌ Glycerone-phosphate + Glyceraldehyde3-phosphate  (cytosol)
   Genes: peg.4893

6. 2-dehydro-3-deoxy-D-gluconate-6-phosphate, EC 4.1.2.14
   2-Keto-3-deoxy-6-phosphogluconate ⇌ Pyruvate + Glyceraldehyde3-phosphate  (cytosol)
   Genes: peg.1015

7. 6-Phospho-D-gluconate hydro-lyase, EC 4.2.1.12
   6-Phospho-D-gluconate → H2O + 2-Keto-3-deoxy-6-phosphogluconate  (cytosol)
   Genes: peg.1001

8. 6-Phospho-D-gluconate:NADP+ 2-oxidoreductase (decarboxylating), EC 1.1.1.44
   NADP + 6-Phospho-D-gluconate → NADPH + CO2 + D-Ribulose5-phosphate  (cytosol)
   Genes: peg.3999

Subsystem: Formaldehyde assimilation: Ribulose monophosphate pathway